Cardiolipin Biosynthesis CL(16:0/20:3(11Z,14Z,17Z)/22:5(7Z,10Z,13Z,16Z,19Z)/20:3(11Z,14Z,17Z)) (SMP0207358)

Organism: Homo sapiens
Category: Metabolic

Reactions among these elements
1. Dihydroxyacetone phosphate + NADH => Glycerol 3-phosphate + NAD; enzyme: Glycerol-3-phosphate dehydrogenase [NAD(+)], cytoplasmic (GPD1)

Proteins
Glycerol-3-phosphate dehydrogenase [NAD(+)], cytoplasmic (GPD1, P21695); 1-Acyl-sn-glycerol-3-phosphate acyltransferase epsilon (AGPAT5, Q9NUQ2); Phosphatidate cytidylyltransferase 2 (CDS2, O95674); CDP-diacylglycerol--glycerol-3-phosphate 3-phosphatidyltransferase, mitochondrial (PGS1, Q32NB8); Phosphatidylglycerophosphatase and protein-tyrosine phosphatase 1 (PTPMT1, Q8WUK0); Cardiolipin synthase (CRLS1, Q9UJA2); Glycerol-3-phosphate acyltransferase

Genes in the diagram
GPAM

Metabolites
Coenzyme A; Cytidine monophosphate; Cytidine triphosphate; Dihydroxyacetone phosphate; Eicosatrienoyl-CoA; Glycerol 3-phosphate; Hydrogen Ion; LysoPA(16:0/0:0); NAD; NADH; PG(16:0/16:0); Phosphate; Pyrophosphate; Water

Description
Cardiolipin (CL) is an important component of the inner mitochondrial membrane where it constitutes about 20% of the total lipid composition. It is essential for the optimal function of numerous enzymes that are involved in mitochondrial energy metabolism (Wikipedia). Cardiolipin biosynthesis occurs mainly in the mitochondria, but there also exists an alternative synthesis route for CDP-diacylglycerol that takes place in the endoplasmic reticulum. This second route may supplement this pathway. All membrane-localized enzymes are coloured dark green in the image. First, dihydroxyacetone phosphate (or glycerone phosphate) from glycolysis is used by the cytosolic enzyme glycerol-3-phosphate dehydrogenase [NAD(+)] to synthesize sn-glycerol 3-phosphate. Second, the mitochondrial outer membrane enzyme glycerol-3-phosphate acyltransferase esterifies an acyl-group to the sn-1 position of sn-glycerol 3-phosphate to form 1-acyl-sn-glycerol 3-phosphate (lysophosphatidic acid or LPA). Third, the enzyme 1-acyl-sn-glycerol-3-phosphate acyltransferase converts LPA into phosphatidic acid (PA or 1,2-diacyl-sn-glycerol 3-phosphate) by esterifying an acyl-group to the sn-2 position of the glycerol backbone. PA is then transferred to the inner mitochondrial membrane to continue cardiolipin synthesis. Fourth, magnesium-dependent phosphatidate cytidylyltransferase catalyzes the conversion of PA into CDP-diacylglycerol. Fifth, CDP-diacylglycerol--glycerol-3-phosphate 3-phosphatidyltransferase synthesizes phosphatidylglycerophosphate (PGP). Sixth, phosphatidylglycerophosphatase and protein-tyrosine phosphatase dephosphorylates PGP to form phosphatidylglycerol (PG). Last, cardiolipin synthase catalyzes the synthesis of cardiolipin by transferring a phosphatidyl group from a second CDP-diacylglycerol to PG. It requires a divalent metal cation cofactor.

References
PMID 16678169, PMID 21173190, PMID 22409430, PMID 16460752, PMID 24549054, PMID 7772607, PMID 14702039, PMID 17974005